Isoflavonoid biosynthesis in Streptosporangium roseum (strain ATCC 12428 / DSM 43021 / JCM 3005 / NI 9100)
Subsystem of Path2Models BMID000000141886, a genome-scale metabolic model of Streptosporangium roseum (strain ATCC 12428 / DSM 43021 / JCM 3005 / NI 9100). It holds 2 reactions and 1 gene.
The model assigns no subsystems; reactions are grouped by the KEGG pathway of their KEGG reaction, so a group may be only a fragment of its pathway. Arrows are two-way because the pipeline did not curate directions.

reaction | equation | compartment | EC | gene rule | PMID
(-)-sophorol:NADP+ oxidoreductase | H(+) + H(+) + NADPH + 2'-hydroxypseudobaptigenin ⇌ NADP(+) + (-)-sophorol | intracellular | 1.3.1.45 | MetaCyc_GI0V_6331_MONOMER | -
vestitone:NADP+ oxidoreductase | H(+) + 2'-Hydroformononetin + NADPH ⇌ vestitone + NADP(+) | intracellular | 1.3.1.45 | MetaCyc_GI0V_6331_MONOMER | -